119602.564 (emmamglass/Bacterial_Pathogens_GENRE_Database): Ubiquinone and other terpenoid-quinone biosynthesis
Organism: Streptococcus dysgalactiae subsp. equisimilis
13 reactions and 7 genes.
The model file names no subsystems; reactions are grouped by the subsystem or pathway that their identifiers have in BiGG, VMH, KEGG or MetaCyc, so a group may be only a fragment of its pathway.
Gene identifiers with a prefix, such as sdg:SDE12394_05420, appear to be sequence matches in KEGG and can belong to other species.

reaction | equation | compartment | EC | gene rule | PMID
rxn04673 | 1-4-Dihydroxy-2-naphthoate + Phytyl diphosphate → Demethylphylloquinone + CO2 + PPi + 2 H+ | cytosol | 2.5.1.- | sdg:SDE12394_05420 or sds:SDEG_0118 | -
rxn04674 | S-Adenosyl-L-methionine + Demethylphylloquinone → S-Adenosyl-homocysteine + H+ + Vitamin K1 | cytosol | 2.1.1.163 | rul:UC8_06110 | -
R05614 | 2-Octaprenyl-3-methyl-5-hydroxy-6-methoxy-1,4-benzoquinone + S-Adenosyl-L-methionine ⇌ Ubiquinone-8 + S-Adenosyl-homocysteine + 3 H+ | cytosol | 2.1.1.64 | blau:DQQ01_10870 | -
S-Adenosyl-L-Methionine:3-(All-Trans-Octaprenyl)Benzene-1,2-Diol 2-O-Methyltransferase | 2-Octaprenyl-6-hydroxyphenol + S-Adenosyl-L-methionine ⇌ 2-Octaprenyl-6-methoxyphenol + S-Adenosyl-homocysteine + H+ | cytosol | 2.1.1.222 | blau:DQQ01_10870 | -
S-Adenosyl-L-Methionine:3-Polyprenylcatechol 1-O-Methyltransferase; | 3-Polyprenylcatechol + S-Adenosyl-L-methionine ⇌ 2-Polyprenyl-6-methoxyphenol + S-Adenosyl-homocysteine + H+ | cytosol | 2.1.1.-, 2.1.1.222 | blau:DQQ01_10870 | -
R08781 | 2-Polyprenyl-3-methyl-5-hydroxy-6-methoxy-1,4-benzoquinone + S-Adenosyl-L-methionine ⇌ S-Adenosyl-homocysteine + Q | cytosol | 2.1.1.114, 2.1.1.64 | blau:DQQ01_10870 | -
R08774 | 2-Polyprenyl-6-methoxy-1,4-benzoquinone + S-Adenosyl-L-methionine ⇌ 2-Polyprenyl-3-methyl-6-methoxy-1,4-benzoquinone + S-Adenosyl-homocysteine + H+ | cytosol | 2.1.1.201 | rul:UC8_06110 | -
S-Adenosyl-L-Methione:Demethylmenaquinone Methyltransferase | S-Adenosyl-L-methionine + 2dmmq7 ⇌ S-Adenosyl-homocysteine + H+ + mql7 | cytosol | 2.1.1.163 | rul:UC8_06110 | -
S-adenosyl-L-methione:demethylmenaquinol methyltransferase | Demethylmenaquinol + S-Adenosyl-L-methionine ⇌ S-Adenosyl-homocysteine + H+ + Menaquinol | cytosol | 2.1.1.163 | rul:UC8_06110 | -
Nadh:Menaquinone Oxidoreductase | mql7 + NADH + H+ ⇌ Menaquinol + NAD | cytosol | 1.6.5.2 | sdg:SDE12394_07955 | -
Nadh:Phylloquinone Oxidoreductase | Vitamin K1 + AH2 ⇌ Phytonadiol + A | cytosol | 1.6.5.2 | sdg:SDE12394_07955 | -
Tyrosine Transaminase | 2-Oxoglutarate + L-Tyrosine ⇌ p-hydroxyphenylpyruvate + L-Glutamate | cytosol | 2.6.1.1, 2.6.1.5, 2.6.1.57 | mdv:C5Q96_00430 or nev:NTE_01950 | -
rxn03397_c | 2-Octaprenyl-6-methoxy-1,4-benzoquinone + S-Adenosyl-L-methionine → 2-Octaprenyl-3-methyl-6-methoxy-1,4-benzoquinone + S-Adenosyl-homocysteine + H+ | cytosol | 2.1.1.201 | rul:UC8_06110 | -

Genes: sdg:SDE12394_05420, sds:SDEG_0118, blau:DQQ01_10870, mdv:C5Q96_00430, nev:NTE_01950, sdg:SDE12394_07955, rul:UC8_06110